Lysine metabolism in Streptococcus gallolyticus subsp gallolyticus ATCC 43143
Subsystem of AGORA2 Streptococcus gallolyticus subsp gallolyticus ATCC 43143, a genome-scale metabolic model of Streptococcus gallolyticus subsp gallolyticus ATCC 43143, version 2.01. It holds 6 reactions and 7 genes.

reaction | equation | compartment | EC | gene rule | PMID
4HTHDS: 4-hydroxy-tetrahydrodipicolinate synthase | L-Aspartate 4-semialdehyde + Pyruvate ⇌ 4-hydroxy-tetrahydrodipicolinate + H2O + H+ | cytosol | - | 981539.3.1103.peg or 981539.3.2110.peg | -
4HTHDR: 4-hydroxy-tetrahydrodipicolinate reductase | 4-hydroxy-tetrahydrodipicolinate + H+ + NADH ⇌ H2O + NAD+ + 2,3,4,5-Tetrahydrodipicolinate | cytosol | - | 981539.3.1298.peg | -
26DAPLLAT: L,L-diaminopimelate aminotransferase | LL-2,6-Diaminoheptanedioate + 2-Oxoglutarate ⇌ L-glutamate + H2O + H+ + 2,3,4,5-Tetrahydrodipicolinate | cytosol | 2.6.1.83 | 981539.3.2090.peg | -
ACEDIPIT: Acetyl-L,L-diaminopimelate aminotransferase | 2-Oxoglutarate + N6-Acetyl-LL-2,6-diaminoheptanedioate ⇌ N Acetyl L 2 amino 6 oxopimelate + L-glutamate | cytosol | 2.6.1.- | 981539.3.2089.peg | -
ACCOALYS2: Lysine biosynthesis AAA pathway 2/AcetylCoA to Lysine | N2-Acetyl-L-aminoadipyl-delta-phosphate + NADPH → N2-Acetyl-L-aminoadipate semialdehyde + NADP+ + phosphate | cytosol | - | g.3836.peg.13 | -
DAPDAi: N-acetyl-L,L-diaminopimelate deacetylase irreversible | H2O + N6-Acetyl-LL-2,6-diaminoheptanedioate → LL-2,6-Diaminoheptanedioate + Acetate | cytosol | - | g.3836.peg.1768 | -

Genes: 981539.3.2090.peg, 981539.3.1298.peg, 981539.3.1103.peg, 981539.3.2110.peg, g.3836.peg.13, 981539.3.2089.peg, g.3836.peg.1768